Pathway: Biosynthesis of various plant secondary metabolites - Rhizobium sp. Pop5
KEGG pathway rhip00999
Organism: Rhizobium sp. Pop5 (Prokaryotes > Bacteria > Alphaproteobacteria > Rhizobium)
Derived from the reference map by orthology, which does not show that the pathway is active here.
Only part of this genome's gene assignments is listed here.
Class: Metabolism > Biosynthesis of other secondary metabolites

Reactions:
  L-Methionine => S-Adenosyl-L-methionine. Orthophosphate + Diphosphate + S-Adenosyl-L-methionine <=> ATP + L-Methionine + H2O (R00177, EC 2.5.1.6). Catalysed by S-adenosylmethionine synthetase: metK (NE852_02215).
  cis-beta-D-Glucosyl-2-hydroxycinnamate => cis-2-Hydroxycinnamate. cis-beta-D-Glucosyl-2-hydroxycinnamate + H2O <=> cis-2-Hydroxycinnamate + D-Glucose (R04998, EC 3.2.1.21). Catalysed by beta-glucosidase: NE852_30030.
